Ascorbate and aldarate metabolism in Nitratidesulfovibrio vulgaris DP4
Subsystem of Desulfovibrio_1 (cgj-tang/MAMBO_MCMC_run), a genome-scale metabolic model of Nitratidesulfovibrio vulgaris DP4. It holds 4 reactions and 4 genes.
The model file names no subsystems; reactions are grouped by the subsystem or pathway that their identifiers have in BiGG, VMH, KEGG or MetaCyc, so a group may be only a fragment of its pathway.

reaction | equation | compartment | EC | gene rule | PMID
rxn03887_c0: galactarate hydro lyase 5 dehydro 4 deoxy D glucarate forming | D-Mucic acid -> H2O + 5-Dehydro-4-deoxy-D-glucarate | cytosol_0 | 4.2.1.42 | fig|391774.8.peg.1917 | -
rxn07488_c0: rxn07488 | GDP-L-gulose <-> GDP-L-galactose | cytosol_0 | 5.1.3.- | fig|391774.8.peg.197 | -
rxn07493_c0: rxn07493 | Phosphate + H+ + GDP-L-galactose <-> GDP + L-Galactose 1-phosphate | cytosol_0 | 2.7.7.-, 2.7.7.69 | fig|391774.8.peg.1529 | -
rxn01633_c0: 2-Dehydro-3-deoxy-L-arabinonate hydro-lyase | 2-Dehydro-3-deoxy-L-pentonate -> H2O + 2,5-Dioxopentanoate | cytosol_0 | 4.2.1.141, 4.2.1.43 | fig|391774.8.peg.2722 | -